Alternate Carbon Metabolism in Bacillus subtilis subsp. subtilis str. 168
Subsystem of xl1_transposed_filled_constrained (YahyaFarooqi/AntiGEM), a genome-scale metabolic model of Bacillus subtilis subsp. subtilis str. 168. It holds 5 reactions and 4 genes.
The model file names no subsystems; reactions are grouped by the subsystem or pathway that their identifiers have in BiGG, VMH, KEGG or MetaCyc, so a group may be only a fragment of its pathway.

reaction | equation | compartment | EC | gene rule | PMID
GLYK: Glycerol kinase | ATP + Glycerol → ADP + Glycerol 3-phosphate + H+ | cytosol | 2.7.1.30 | glpK [BSU09290] | -
PPM: Phosphopentomutase | Alpha-D-Ribose 1-phosphate ⇌ Alpha-D-Ribose 5-phosphate | cytosol | 5.4.2.7, 5.4.2.2 | deoB [BSU23500] | -
PPM2: Phosphopentomutase 2 (deoxyribose) | 2-Deoxy-D-ribose 1-phosphate ⇌ 2-Deoxy-D-ribose 5-phosphate | cytosol | 5.4.2.7 | deoB [BSU23500] | -
DRPA: Deoxyribose-phosphate aldolase | 2-Deoxy-D-ribose 5-phosphate ⇌ Acetaldehyde + Glyceraldehyde 3-phosphate | cytosol | 4.1.2.4 | deoC [BSU39420] | -
PGMT: Phosphoglucomutase | D-Glucose 1-phosphate ⇌ D-Glucose 6-phosphate | cytosol | 5.4.2.2, 5.4.2.8, 5.4.2.5 | glmM [BSU01770] | -

Genes: glpK, deoC, deoB, glmM